Reactions with no subsystem in an organism or community that the file does not name
Subsystem of ModelinRefCondition_hgbam_c (bgoli/cbmpy-dev), a genome-scale metabolic model of an organism or community that the file does not name. It holds 47 reactions.

reaction | equation | compartment | EC | gene rule | PMID
BiomassLipid | 0.13211 Digalactosyl-diacylglycerol(n-C16) + 0.009757 Digalactosyl-diacylglycerol(n-C16_1) + 0.00226 Digalactosyl-diacylglycerol(n-C18_0) + 0.002953 Digalactosyl-diacylglycerol(n-C18_1) + 0.002953 Digalactosyl-diacylglycerol(n-C18_1) + 0.033727 Digalactosyl-diacylglycerol(n-C18_2) + 0.073361 Digalactosyl-diacylglycerol(n-C18_3) + 0.000963 Digalactosyl-diacylglycerol(n-C18_3) + 0.00398 Digalactosyl-diacylglycerol(n-C18_4) + 0.192938 1,2-Diacyl-3-beta-D-galactosyl-sn-glycerol (n-C16) + 0.01123 1,2-Diacyl-3-beta-D-galactosyl-sn-glycerol (n-C16_1) + 0.000497 1,2-Diacyl-3-beta-D-galactosyl-sn-glycerol (n-C18_0) + 0.004602 1,2-Diacyl-3-beta-D-galactosyl-sn-glycerol (n-C18_1) + 0.004602 1,2-Diacyl-3-beta-D-galactosyl-sn-glycerol (n-C18_1) + 0.061434 1,2-Diacyl-3-beta-D-galactosyl-sn-glycerol (n-C18_2) + 0.091587 1,2-Diacyl-3-beta-D-galactosyl-sn-glycerol (n-C18_3) + 0.00046 1,2-Diacyl-3-beta-D-galactosyl-sn-glycerol (n-C18_3) + 0.002761 1,2-Diacyl-3-beta-D-galactosyl-sn-glycerol (n-C18_4) + 0.05087 Phosphatidylglycerol (dihexadecanoyl, n-C16_0) + 0.000867 Phosphatidylglycerol (dihexadec-9-enoyl, n-C16_1) + 0.001744 Phosphatidylglycerol (dioctadecanoyl, n-C18_0) + 0.003246 Phosphatidylglycerol (dioctadec-9-enoyl, n-C18_1) + 0.003246 Phosphatidylglycerol (dioctadec-enoyl, n-C18_1) + 0.032967 Phosphatidylglycerol (dioctadec-9-12-dienoyl, n-C18_2) + 6e-06 Phosphatidylglycerol (dioctadec-6-9-12-trienoyl, n-C18_3) + 0.008236 Phosphatidylglycerol (dioctadec-9-12-15-trienoyl, n-C18_3) + 6e-06 Phosphatidylglycerol (dioctadec-6-9-12-15-tetraenoyl, n-C18_4) + 0.151958 Sulfoquinovosyldiacylglycerol (n-C16_0) + 0.017555 Sulfoquinovosyldiacylglycerol (n-C16_1) + 0.003336 Sulfoquinovosyldiacylglycerol (n-C18_0) + 0.01952 Sulfoquinovosyldiacylglycerol (n-C18_1) + 0.01952 Sulfoquinovosyldiacylglycerol (n-C18_1) + 0.051887 Sulfoquinovosyldiacylglycerol (n-C18_2) + 0.001606 Sulfoquinovosyldiacylglycerol (n-C18_3) + 0.002224 Sulfoquinovosyldiacylglycerol (n-C18_3) + 6e-06 Sulfoquinovosyldiacylglycerol (n-C18_4) -> Biomass Lipid | cytosol | - | - | -
BiomassMixo | 4.60008 Biomass Protein [cytosol] + 0.100827 Biomass DNA [cytosol] + 0.530238 Biomass RNA [cytosol] + 0.025228 Biomass Peptidoglycan [periplasm] + 0.025228 Biomass LPS [cytosol] + 0.157195 Biomass Lipid [cytosol] + 0.0684302 Biomass Soluble Pool [cytosol] + 0.232742 Biomass Ion [cytosol] + 0.0109472 Biomass Pigment [cytosol] + 16.8801 ATP [cytosol] + 12.28 H2O [cytosol] -> 16.8801 ADP [cytosol] + 16.8801 H+ [cytosol] + 16.8725 Phosphate [cytosol] | several | - | - | -
BiomassHetero | 4.60008 Biomass Protein [cytosol] + 0.100827 Biomass DNA [cytosol] + 0.530238 Biomass RNA [cytosol] + 0.025228 Biomass Peptidoglycan [periplasm] + 0.025228 Biomass LPS [cytosol] + 0.157195 Biomass Lipid [cytosol] + 0.0684302 Biomass Soluble Pool [cytosol] + 0.232742 Biomass Ion [cytosol] + 0.0109472 Biomass Pigment [cytosol] + 17.7001 ATP [cytosol] + 13.1 H2O [cytosol] -> 17.7001 ADP [cytosol] + 17.7001 H+ [cytosol] + 17.6925 Phosphate [cytosol] | several | - | - | -
BiomassAuto | 4.60008 Biomass Protein [cytosol] + 0.100827 Biomass DNA [cytosol] + 0.530238 Biomass RNA [cytosol] + 0.025228 Biomass Peptidoglycan [periplasm] + 0.025228 Biomass LPS [cytosol] + 0.157195 Biomass Lipid [cytosol] + 0.0684302 Biomass Soluble Pool [cytosol] + 0.232742 Biomass Ion [cytosol] + 0.0109472 Biomass Pigment [cytosol] + 0.21031 Biomass Glycogen [cytosol] + 31.8401 ATP [cytosol] + 27.24 H2O [cytosol] -> 31.8401 ADP [cytosol] + 31.8401 H+ [cytosol] + 31.8325 Phosphate [cytosol] | several | - | - | -
BiomassGlycogen | Glycogen -> Biomass Glycogen | cytosol | - | - | -
DNA (cytosine-5-)-methyltransferase | S-Adenosyl-L-methionine + DNA -> H+ + S-Adenosyl-L-homocysteine + DNA 5-methylcytosine | cytosol | - | - | -
hydroxypyruvate reductase (NADH) | H+ + NADH + Hydroxypyruvate -> NAD+ + (R)-Glycerate | cytosol | - | - | -
aldehyde dehydrogenase (acetaldehyde, NAD) | NAD+ + H2O + Acetaldehyde <-> 2 H+ + NADH + Acetate | cytosol | - | - | -
ornithine transacetylase reversible | L-Glutamate + N2-Acetyl-L-ornithine <-> N-Acetyl-L-glutamate + Ornithine | cytosol | - | - | -
MNXR6118 | dTDPglucose <-> dTDPgalactose | cytosol | - | - | -
MNXR33817 | CTP + D-Glucose 1-phosphate + H+ -> CDPglucose + Diphosphate | cytosol | - | - | -
acetohydroxy acid isomeroreductase | H+ + NADPH + (S)-2-Acetolactate -> NADP+ + (R)-2,3-Dihydroxy-3-methylbutanoate | cytosol | - | - | -
acetyl-CoA carboxylase, reversible reaction | ATP + Acetyl-CoA + Bicarbonate <-> ADP + H+ + Malonyl-CoA + Phosphate | cytosol | - | - | -
BiomassSolubleP | 0.309673 Chlorophyll a + 0.0032588 5-Methyltetrahydrofolate + 0.000782257 Undecaprenyl diphosphate + 0.0985574 Spermidine + 0.0240303 Phylloquinone + 0.00143602 Succinyl-CoA + 0.00326318 5,10-Methylenetetrahydrofolate + 0.0032588 Reduced glutathione + 0.0032588 Heme O + 0.0032588 Heme A + 0.00326362 Protoheme + 0.00326318 FAD + 0.0032588 S-Adenosyl-L-methionine + 0.000652738 NADH + 0.0261098 NAD+ + 0.0048955 NADPH + 0.00163188 NADP+ + 0.00407715 Acetyl-CoA + 0.000456918 Malonyl-CoA + 0.00244775 CoA + 0.00326362 Riboflavin + 0.0032588 Adenosylcobalamin + 0.486189 Putrescine + 0.0032588 10-Formyltetrahydrofolate + 0.00326362 5,6,7,8-Tetrahydrofolate + 0.0032588 chorismate -> Biomass Soluble Pool | cytosol | - | - | -
B-ketotiolase | 2 Acetyl-CoA -> Acetoacetyl-CoA + CoA | cytosol | - | - | -
thiamine-phosphate kinase | ATP + Thiamin monophosphate <-> ADP + Thiamine diphosphate | cytosol | - | - | -
MNXR7081 | 5-Guanidino-2-oxopentanoate -> 4-Guanidinobutanal + CO2 | cytosol | - | - | -
1-(5-phosphoribosyl)-5-[(5-phosphoribosylamino)methylideneamino)imidazole-4-carboxamide isomerase (irreversible) | 1-(5-Phosphoribosyl)-5-[(5-phosphoribosylamino)methylideneamino]imidazole-4-carboxamide -> 5-[(5-phospho-1-deoxyribulos-1-ylamino)methylideneamino]-1-(5-phosphoribosyl)imidazole-4-carboxamide | cytosol | - | - | -
ferredoxin_thioredoxin reductase | 2 H+ + 2 Reduced ferredoxin + Oxidized thioredoxin -> 2 Oxidized ferredoxin + Reduced thioredoxin | cytosol | 1.8.7.2 | - | -
23BDD | R-Acetoin + NADPH + H+ <-> NADP+ + butane-2,3-diol | cytosol | - | - | -
ketol-acid reductoisomerase (2-Aceto-2-hydroxybutanoate) | H+ + NADPH + (S)-2-Aceto-2-hydroxybutanoate -> NADP+ + (R)-2,3-Dihydroxy-3-methylpentanoate | cytosol | - | - | -
MNXR15637 | 5,10-Methenyltetrahydrofolate + N1-(5-Phospho-D-ribosyl)glycinamide + H2O -> 2 H+ + 5,6,7,8-Tetrahydrofolate + N2-Formyl-N1-(5-phospho-D-ribosyl)glycinamide | cytosol | - | - | -
MNXR33992 | H2O + L-Glutamate + H+ + 2,3,4,5-Tetrahydrodipicolinate -> LL-2,6-Diaminoheptanedioate + 2-Oxoglutarate | cytosol | - | - | -
ACONT1 | Citrate <-> H2O + cis-Aconitate | cytosol | - | - | -
ACONT2 | cis-Aconitate + H2O <-> Isocitrate | cytosol | - | - | -
shikimate dehydrogenase | H+ + NADPH + 3-Dehydroshikimate -> NADP+ + Shikimate | cytosol | - | - | -
Glycolate oxidase (nadh) | NAD+ + Glycolate -> H+ + NADH + Glyoxylate | cytosol | - | - | -
serine-glyoxilate aminotransferase(2) | L-Alanine + Glyoxylate <-> Pyruvate + Glycine | cytosol | - | - | -
BiomassProtein | 0.0849442 L-Alanine + 0.050423 L-Arginine + 0.0405602 L-Asparagine + 0.050323 L-Aspartate + 0.00996374 L-Cysteine + 0.0556556 L-Glutamine + 0.0605881 L-Glutamate + 0.0738726 Glycine + 0.018619 L-Histidine + 0.0628011 L-Isoleucine + 0.114131 L-Leucine + 0.0418688 L-Lysine + 0.0196255 L-Methionine + 0.040158 L-Phenylalanine + 0.0513274 L-Proline + 0.0580707 L-Serine + 0.0549512 L-Threonine + 0.0154991 L-Tryptophan + 0.0291865 L-Tyrosine + 0.0674315 L-Valine + 4.32 ATP + 4.32 H2O -> 4.32 ADP + 4.32 Phosphate + 4.32 H+ + Biomass Protein | cytosol | - | - | -
L-alanine dehydrogenase | H+ + NADH + Pyruvate + Ammonium -> NAD+ + H2O + L-Alanine | cytosol | - | - | -
Acetyl-CoA ACP transacylase | acyl carrier protein + Acetyl-CoA <-> CoA + Acetyl-ACP | cytosol | - | - | -
Glucose-6-phosphate isomerase (2) | D-Glucose 6-phosphate <-> D-Fructose 6-phosphate | cytosol | - | - | -
protochlorophyllide oxidoreductase | H+ + NADPH + Protochlorophyllide -> NADP+ + Chlorophyllide a | cytosol | - | - | -
BiomassIon | 0.726986 potassium + 0.0488094 Ammonium + 0.0325395 magnesium + 0.0193863 Calcium + 0.0292857 Fe2+ + 0.0292857 Fe3+ + 0.0129242 Cu2+ + 0.0130144 Mn2+ + 0.0130157 Molybdate + 0.0130157 Co2+ + 0.0129242 Zinc + 0.0162712 Sulfate + 0.0162712 Phosphate + 0.0162712 Sodium -> Biomass Ion | cytosol | - | - | -
dihydoorotic acid dehydrogenase | O2 + (S)-Dihydroorotate <-> Hydrogen peroxide + Orotate | cytosol | - | - | -
threonine-phosphate synthase | ATP + L-Threonine -> ADP + H+ + L-Threonine O-3-phosphate | cytosol | - | - | -
3-phosphoshikimate 1-carboxyvinyltransferase, irreversible | Phosphoenolpyruvate + Shikimate 5-phosphate -> Phosphate + 5-O-(1-Carboxyvinyl)-3-phosphoshikimate | cytosol | - | - | -
BiomassDNA | 0.260952 dATP + 0.23825 dCTP + 0.238944 dGTP + 0.261854 dTTP + 3.36 ATP + 3.36 H2O -> 3.36 ADP + 3.36 Phosphate + 3.36 H+ + Diphosphate + Biomass DNA | cytosol | - | - | -
L-Arginine deiminase | H2O + L-Arginine -> Ammonium + L-Citrulline | cytosol | - | - | -
BiomassRNA | 2.66686 ATP + 0.259035 UTP + 0.234046 CTP + 0.250058 GTP + 2.41 H2O -> 2.41 ADP + 2.41 Phosphate + 2.41 H+ + Diphosphate + Biomass RNA | cytosol | - | - | -
O-Acetyl-L-homoserine acetate-lyase (adding methanethiol) | Hydrogen sulfide + O Acetyl L homoserine -> H+ + Acetate + L-Homocysteine | cytosol | - | - | -
BiomassLPS | Lipid A Disaccharide -> Biomass LPS | cytosol | - | - | -
3-hydroxyisobutyrate dehydrogenase | NAD+ + 3-Hydroxy-2-methylpropanoate -> H+ + NADH + (S)-Methylmalonate semialdehyde | cytosol | - | - | -
BiomassPigment | 0.147453 gamma-Carotene + 0.31261 beta-Carotene + 0.265419 Zeaxanthin + 0.230031 Echinenone + 0.00132253 gamma-Tocopherol + 0.0240463 alpha-Tocopherol + 0.0204399 delta-Tocopherol + 0.00132253 beta-Tocopherol -> Biomass Pigment | cytosol | - | - | -
deoxyadenylate kinase | ATP + dAMP <-> ADP + dADP | cytosol | - | - | -
glyceraldehyde-3-phosphate dehydrogenase | NAD+ + Phosphate + Glyceraldehyde 3-phosphate -> H+ + NADH + 3-Phospho-D-glyceroyl phosphate | cytosol | - | - | -
dethiobiotin synthase | ATP + CO2 + 7,8-Diaminononanoate <-> ADP + 3 H+ + Phosphate + Dethiobiotin | cytosol | - | - | -